Amino Acid Metabolism in Achromobacter xylosoxidans
Subsystem of Achromobacter xylosoxidans GCA_001276005.1 (cristalzucsd/Achromobacter_xylosoxidans), a genome-scale metabolic model of Achromobacter xylosoxidans. It holds 4 reactions.
The model file names no subsystems; reactions are grouped by the subsystem or pathway that their identifiers have in BiGG, VMH, KEGG or MetaCyc, so a group may be only a fragment of its pathway.

1. Aminopeptidase (AMPEP8)
   H2O + Gly glu L <=> L-Glutamate + Glycine  (cytoplasm)

2. Aminopeptidase (AMPEP12)
   H2O + Gly asn L <=> Glycine + L-Asparagine  (cytoplasm)

3. Aminopeptidase (AMPEP11)
   H2O + Gly pro L => Glycine + L-Proline  (cytoplasm)

4. Aminopeptidase (AMPEP13)
   H2O + Ala L asp L <=> L-Aspartate + L-Alanine  (cytoplasm)